1946109.0 (lanl/friendlyNets): Pyrimidine metabolism
Organism: Bifidobacterium sp. UBA6881
33 reactions and 26 genes.
The model file names no subsystems; reactions are grouped by the subsystem or pathway that their identifiers have in BiGG, VMH, KEGG or MetaCyc, so a group may be only a fragment of its pathway.

1. ATP:CMP phosphotransferase, EC 2.7.4.14, 2.7.4.25
   ATP + CMP + H+ <-> ADP + CDP  (cytosol)
   Genes: WP_267450246.1

2. 2'-Deoxycytidine diphosphate:oxidized-thioredoxin 2'-oxidoreductase, EC 1.17.4.1
   CDP + trdrd -> H2O + dCDP + trdox  (cytosol)
   Genes: (WP_220236288.1 or WP_267450885.1) and (WP_220236291.1 or WP_220236290.1) and WP_267450814.1

3. ATP:dCMP phosphotransferase, EC 2.7.4.14, 2.7.4.25
   dCMP + ATP + H+ <-> dCDP + ADP  (cytosol)
   Genes: WP_267450246.1

4. ATP:dCDP phosphotransferase, EC 2.7.4.6
   ATP + dCDP -> ADP + dCTP  (cytosol)

5. dCTP aminohydrolase (dUMP-forming), EC 3.5.4.30
   2 H2O + dCTP -> dUMP + PPi + NH3 + H+  (cytosol)
   Genes: WP_220236537.1

6. 2'-Deoxyuridine 5'-monophosphate phosphohydrolase, EC 3.1.3.5
   H2O + dUMP -> Deoxyuridine + Phosphate  (cytosol)
   Genes: WP_267450141.1

7. 5,10-Methylenetetrahydrofolate:dUMP C-methyltransferase, EC 2.1.1.45
   5-10-Methylenetetrahydrofolate + dUMP -> dTMP + Dihydrofolate  (cytosol)
   Genes: WP_267450876.1

8. Thymidylate 5'-phosphohydrolase, EC 3.1.3.35, 3.1.3.5
   dTMP + H2O -> Thymidine + Phosphate  (cytosol)
   Genes: WP_267450141.1

9. ATP:dTMP phosphotransferase, EC 2.7.4.12, 2.7.4.13, 2.7.4.9
   ATP + H+ + dTMP -> ADP + dTDP  (cytosol)

10. ATP:dTDP phosphotransferase, EC 2.7.4.6
   ATP + dTDP -> ADP + TTP  (cytosol)

11. NADPH:oxidized-thioredoxin oxidoreductase, EC 1.6.4.5, 1.8.1.9
   NADPH + H+ + trdox <-> NADP + trdrd  (cytosol)
   Genes: WP_267451162.1

12. 2'-Deoxyuridine 5'-triphosphate:oxydized-thioredoxin 2'-oxidoreductase, EC 1.17.4.2
   trdrd + CTP -> dCTP + trdox + H2O  (cytosol)
   Genes: WP_258561586.1

13. 2'-Deoxyuridine 5'-triphosphate:oxydized-thioredoxin 2'-oxidoreductase, EC 1.17.4.2
   UTP + trdrd -> dUTP + H2O + trdox  (cytosol)
   Genes: WP_258561586.1

14. dUTP nucleotidohydrolase, EC 3.6.1.19, 3.6.1.23
   H2O + dUTP -> PPi + 2 H+ + dUMP  (cytosol)
   Genes: WP_220237159.1

15. 2'-Deoxyuridine 5'-diphosphate:oxidized-thioredoxin 2'-oxidoreductase, EC 1.17.4.1
   UDP + trdrd -> dUDP + H2O + trdox  (cytosol)
   Genes: (WP_220236288.1 or WP_267450885.1) and (WP_220236291.1 or WP_220236290.1) and WP_267450814.1

16. ATP:CDP phosphotransferase, EC 2.7.4.6
   ATP + CDP -> ADP + CTP  (cytosol)

17. 2'-Deoxycytidine 5'-monophosphate phosphohydrolase, EC 3.1.3.-, 3.1.3.5
   H2O + dCMP -> Deoxycytidine + Phosphate  (cytosol)
   Genes: WP_267450141.1

18. (S)-Dihydroorotate amidohydrolase, EC 3.5.2.3
   S-Dihydroorotate + H2O <-> N-Carbamoyl-L-aspartate + H+  (cytosol)
   Genes: WP_267450218.1

19. Cytidine-5'-monophosphate phosphohydrolase, EC 3.1.3.5, 3.1.3.91
   H2O + CMP -> Cytidine + Phosphate  (cytosol)
   Genes: WP_267450141.1

20. Cytidine ribohydrolase, EC 3.2.2.3, 3.2.2.8
   H2O + Cytidine <-> Cytosine + D-Ribose  (cytosol)
   Genes: WP_267450016.1 or WP_267451118.1

21. Uridine ribohydrolase, EC 3.2.2.3, 3.2.2.8
   H2O + Uridine <-> Uracil + D-Ribose  (cytosol)
   Genes: WP_267450016.1 or WP_267451118.1

22. UMP:diphosphate phospho-alpha-D-ribosyltransferase, EC 2.4.2.9
   Uracil + PRPP -> PPi + H+ + UMP  (cytosol)
   Genes: WP_267450646.1

23. Uridine 5'-monophosphate phosphohydrolase, EC 3.1.3.5
   H2O + UMP -> Uridine + Phosphate  (cytosol)
   Genes: WP_267450141.1

24. ATP:UMP phosphotransferase, EC 2.7.4.14, 2.7.4.22, 2.7.4.4
   ATP + H+ + UMP <-> ADP + UDP  (cytosol)
   Genes: WP_267450291.1

25. hydrogen-carbonate:L-glutamine amido-ligase (ADP-forming, carbamate-phosphorylating), EC 6.3.5.5
   H2O + 2 ATP + L-Glutamine + H2CO3 -> 2 ADP + Phosphate + L-Glutamate + 2 H+ + Carbamoylphosphate  (cytosol)
   Genes: WP_267450056.1 and WP_267450055.1

26. Carbamoyl-phosphate:L-aspartate carbamoyltransferase, EC 2.1.3.2
   L-Aspartate + Carbamoylphosphate -> Phosphate + H+ + N-Carbamoyl-L-aspartate  (cytosol)
   Genes: WP_220235860.1 or WP_220235859.1

27. (S)-dihydroorotate:NAD+ oxidoreductase, EC 1.3.1.14, 1.3.3.2
   NAD + S-Dihydroorotate <-> NADH + H+ + Orotate  (cytosol)
   Genes: WP_267399925.1 or WP_220235856.1

28. Orotidine-5'-phosphate:diphosphate phospho-alpha-D-ribosyl-transferase, EC 2.4.2.10
   Orotate + PRPP -> PPi + H+ + Orotidylic acid  (cytosol)
   Genes: WP_267450220.1

29. orotidine-5'-phosphate carboxy-lyase (UMP-forming), EC 4.1.1.23
   Orotidylic acid + H+ -> UMP + CO2  (cytosol)
   Genes: WP_267450219.1

30. dCMP aminohydrolase, EC 3.5.4.12
   H2O + H+ + dCMP -> NH3 + dUMP  (cytosol)

31. ATP:UDP phosphotransferase, EC 2.7.4.6
   ATP + UDP -> ADP + UTP  (cytosol)

32. UTP:L-glutamine amido-ligase (ADP-forming), EC 6.3.4.2
   H2O + ATP + L-Glutamine + UTP -> ADP + Phosphate + L-Glutamate + CTP + 2 H+  (cytosol)
   Genes: WP_220235899.1

33. UTP:ammonia ligase(ADP-forming), EC 6.3.4.2
   ATP + NH3 + UTP -> ADP + Phosphate + CTP + 2 H+  (cytosol)
   Genes: WP_220235899.1

Genes: WP_267450246.1, WP_267450141.1, WP_258561586.1, WP_267450219.1, WP_267450220.1, WP_267450218.1, WP_267450646.1, WP_267450016.1, WP_267451118.1, WP_220235899.1, WP_220235860.1, WP_220235859.1, WP_267450056.1, WP_267450055.1, WP_220236537.1, WP_267399925.1, WP_220235856.1, WP_220236288.1, WP_267450885.1, WP_220236291.1, WP_220236290.1, WP_267450814.1, WP_267450291.1, WP_220237159.1, WP_267451162.1, WP_267450876.1